Cardiolipin Biosynthesis CL(13:0/13:0/a-15:0/i-21:0) (SMP0665790)

Organism: Rattus norvegicus
Category: Metabolite Pathway / Metabolic
Propagated by homology from SMP0225288

Description
Cardiolipin (CL) is an important component of the inner mitochondrial membrane where it constitutes about 20% of the total lipid composition. It is essential for the optimal function of numerous enzymes that are involved in mitochondrial energy metabolism (Wikipedia). Cardiolipin biosynthesis occurs mainly in the mitochondria, but there also exists an alternative synthesis route for CDP-diacylglycerol that takes place in the endoplasmic reticulum. This second route may supplement this pathway. All membrane-localized enzymes are coloured dark green in the image. First, dihydroxyacetone phosphate (or glycerone phosphate) from glycolysis is used by the cytosolic enzyme glycerol-3-phosphate dehydrogenase [NAD(+)] to synthesize sn-glycerol 3-phosphate. Second, the mitochondrial outer membrane enzyme glycerol-3-phosphate acyltransferase esterifies an acyl-group to the sn-1 position of sn-glycerol 3-phosphate to form 1-acyl-sn-glycerol 3-phosphate (lysophosphatidic acid or LPA). Third, the enzyme 1-acyl-sn-glycerol-3-phosphate acyltransferase converts LPA into phosphatidic acid (PA or 1,2-diacyl-sn-glycerol 3-phosphate) by esterifying an acyl-group to the sn-2 position of the glycerol backbone. PA is then transferred to the inner mitochondrial membrane to continue cardiolipin synthesis. Fourth, magnesium-dependent phosphatidate cytidylyltransferase catalyzes the conversion of PA into CDP-diacylglycerol. Fifth, CDP-diacylglycerol--glycerol-3-phosphate 3-phosphatidyltransferase synthesizes phosphatidylglycerophosphate (PGP). Sixth, phosphatidylglycerophosphatase and protein-tyrosine phosphatase dephosphorylates PGP to form phosphatidylglycerol (PG). Last, cardiolipin synthase catalyzes the synthesis of cardiolipin by transferring a phosphatidyl group from a second CDP-diacylglycerol to PG. It requires a divalent metal cation cofactor.

References
PMID 15057822, PMID 22673903, PMID 15489334, PMID 15632090